Pathway: Metabolic pathways - Methylocella silvestris (part 1 of 8)
KEGG pathway msl01100
Organism: Methylocella silvestris (Prokaryotes > Bacteria > Alphaproteobacteria > Methylocella)
Derived from the reference map by orthology, which does not show that the pathway is active here.
Class: Pathway map

Fatty acid biosynthesis, elongation (module M00083, complete in this genome):
1) Acetyl-[acyl-carrier protein] + Malonyl-[acyl-carrier protein] <=> Acetoacetyl-[acp]. Acetyl-[acyl-carrier protein] + Malonyl-[acyl-carrier protein] <=> Acetoacetyl-[acp] + CO2 + Acyl-carrier protein (R04355, EC 2.3.1.179, 2.3.1.41). Catalysed by 3-oxoacyl-[acyl-carrier-protein] synthase I: Msil_2205; 3-oxoacyl-[acyl-carrier-protein] synthase II: Msil_0893.
2) Acetoacetyl-[acp] <=> (3R)-3-Hydroxybutanoyl-[acyl-carrier protein]. (3R)-3-Hydroxybutanoyl-[acyl-carrier protein] + NADP+ <=> Acetoacetyl-[acp] + NADPH + H+ (R04533, EC 1.1.1.100). Catalysed by 3-oxoacyl-[acyl-carrier protein] reductase: Msil_0061, Msil_0895, Msil_3776.
3) (3R)-3-Hydroxybutanoyl-[acyl-carrier protein] <=> But-2-enoyl-[acyl-carrier protein]. (3R)-3-Hydroxybutanoyl-[acyl-carrier protein] <=> But-2-enoyl-[acyl-carrier protein] + H2O (R04428, EC 4.2.1.59). Catalysed by 3-hydroxyacyl-[acyl-carrier protein] dehydratase / trans-2-decenoyl-[acyl-carrier protein] isomerase: Msil_2206; 3-hydroxyacyl-[acyl-carrier-protein] dehydratase: Msil_3839.
4) But-2-enoyl-[acyl-carrier protein] <=> Butyryl-[acp]. Butyryl-[acp] + NAD+ <=> But-2-enoyl-[acyl-carrier protein] + NADH + H+ (R04429, EC 1.3.1.9). Catalysed by enoyl-[acyl-carrier protein] reductase I: Msil_1003, Msil_2204, Msil_2709, Msil_2975. Alternatively: Butyryl-[acp] + NADP+ <=> But-2-enoyl-[acyl-carrier protein] + NADPH + H+ (R04430, EC 1.3.1.10). Catalysed by enoyl-[acyl-carrier protein] reductase I: Msil_1003, Msil_2204, Msil_2709, Msil_2975.
5) Butyryl-[acp] + Malonyl-[acyl-carrier protein] <=> 3-Oxohexanoyl-[acp]. Butyryl-[acp] + Malonyl-[acyl-carrier protein] <=> 3-Oxohexanoyl-[acp] + CO2 + Acyl-carrier protein (R04952, EC 2.3.1.179, 2.3.1.41). Catalysed by 3-oxoacyl-[acyl-carrier-protein] synthase I: Msil_2205; 3-oxoacyl-[acyl-carrier-protein] synthase II: Msil_0893.
6) 3-Oxohexanoyl-[acp] <=> (3R)-3-Hydroxyhexanoyl-[acyl-carrier protein]. (3R)-3-Hydroxyhexanoyl-[acyl-carrier protein] + NADP+ <=> 3-Oxohexanoyl-[acp] + NADPH + H+ (R04953, EC 1.1.1.100). Catalysed by 3-oxoacyl-[acyl-carrier protein] reductase: Msil_0061, Msil_0895, Msil_3776.
7) (3R)-3-Hydroxyhexanoyl-[acyl-carrier protein] <=> trans-Hex-2-enoyl-[acp]. (3R)-3-Hydroxyhexanoyl-[acyl-carrier protein] <=> trans-Hex-2-enoyl-[acp] + H2O (R04954, EC 4.2.1.59). Catalysed by 3-hydroxyacyl-[acyl-carrier protein] dehydratase / trans-2-decenoyl-[acyl-carrier protein] isomerase: Msil_2206; 3-hydroxyacyl-[acyl-carrier-protein] dehydratase: Msil_3839.
8) trans-Hex-2-enoyl-[acp] <=> Hexanoyl-[acp]. Hexanoyl-[acp] + NAD+ <=> trans-Hex-2-enoyl-[acp] + NADH + H+ (R04955, EC 1.3.1.9). Catalysed by enoyl-[acyl-carrier protein] reductase I: Msil_1003, Msil_2204, Msil_2709, Msil_2975. Alternatively: Hexanoyl-[acp] + NADP+ <=> trans-Hex-2-enoyl-[acp] + NADPH + H+ (R04956, EC 1.3.1.10). Catalysed by enoyl-[acyl-carrier protein] reductase I: Msil_1003, Msil_2204, Msil_2709, Msil_2975.
9) Hexanoyl-[acp] + Malonyl-[acyl-carrier protein] <=> 3-Oxooctanoyl-[acp]. Hexanoyl-[acp] + Malonyl-[acyl-carrier protein] <=> 3-Oxooctanoyl-[acp] + CO2 + Acyl-carrier protein (R04957, EC 2.3.1.179, 2.3.1.41). Catalysed by 3-oxoacyl-[acyl-carrier-protein] synthase I: Msil_2205; 3-oxoacyl-[acyl-carrier-protein] synthase II: Msil_0893.
10) 3-Oxooctanoyl-[acp] <=> (3R)-3-Hydroxyoctanoyl-[acyl-carrier protein]. (3R)-3-Hydroxyoctanoyl-[acyl-carrier protein] + NADP+ <=> 3-Oxooctanoyl-[acp] + NADPH + H+ (R04536, EC 1.1.1.100). Catalysed by 3-oxoacyl-[acyl-carrier protein] reductase: Msil_0061, Msil_0895, Msil_3776.
11) (3R)-3-Hydroxyoctanoyl-[acyl-carrier protein] <=> trans-Oct-2-enoyl-[acp]. (3R)-3-Hydroxyoctanoyl-[acyl-carrier protein] <=> trans-Oct-2-enoyl-[acp] + H2O (R04537, EC 4.2.1.59). Catalysed by 3-hydroxyacyl-[acyl-carrier protein] dehydratase / trans-2-decenoyl-[acyl-carrier protein] isomerase: Msil_2206; 3-hydroxyacyl-[acyl-carrier-protein] dehydratase: Msil_3839.
12) trans-Oct-2-enoyl-[acp] <=> Octanoyl-[acp]. Octanoyl-[acp] + NAD+ <=> trans-Oct-2-enoyl-[acp] + NADH + H+ (R04958, EC 1.3.1.9). Catalysed by enoyl-[acyl-carrier protein] reductase I: Msil_1003, Msil_2204, Msil_2709, Msil_2975. Alternatively: Octanoyl-[acp] + NADP+ <=> trans-Oct-2-enoyl-[acp] + NADPH + H+ (R04959, EC 1.3.1.10). Catalysed by enoyl-[acyl-carrier protein] reductase I: Msil_1003, Msil_2204, Msil_2709, Msil_2975.
13) Octanoyl-[acp] + Malonyl-[acyl-carrier protein] <=> 3-Oxodecanoyl-[acp]. Octanoyl-[acp] + Malonyl-[acyl-carrier protein] <=> 3-Oxodecanoyl-[acp] + CO2 + Acyl-carrier protein (R04960, EC 2.3.1.179, 2.3.1.41). Catalysed by 3-oxoacyl-[acyl-carrier-protein] synthase I: Msil_2205; 3-oxoacyl-[acyl-carrier-protein] synthase II: Msil_0893.
14) 3-Oxodecanoyl-[acp] <=> (3R)-3-Hydroxydecanoyl-[acyl-carrier protein]. (3R)-3-Hydroxydecanoyl-[acyl-carrier protein] + NADP+ <=> 3-Oxodecanoyl-[acp] + NADPH (R04534, EC 1.1.1.100). Catalysed by 3-oxoacyl-[acyl-carrier protein] reductase: Msil_0061, Msil_0895, Msil_3776.
15) (3R)-3-Hydroxydecanoyl-[acyl-carrier protein] <=> trans-Dec-2-enoyl-[acp]. (3R)-3-Hydroxydecanoyl-[acyl-carrier protein] <=> trans-Dec-2-enoyl-[acp] + H2O (R04535, EC 4.2.1.59). Catalysed by 3-hydroxyacyl-[acyl-carrier protein] dehydratase / trans-2-decenoyl-[acyl-carrier protein] isomerase: Msil_2206; 3-hydroxyacyl-[acyl-carrier-protein] dehydratase: Msil_3839.
16) trans-Dec-2-enoyl-[acp] <=> Decanoyl-[acp]. Decanoyl-[acp] + NAD+ <=> trans-Dec-2-enoyl-[acp] + NADH + H+ (R04961, EC 1.3.1.9). Catalysed by enoyl-[acyl-carrier protein] reductase I: Msil_1003, Msil_2204, Msil_2709, Msil_2975. Alternatively: Decanoyl-[acp] + NADP+ <=> trans-Dec-2-enoyl-[acp] + NADPH + H+ (R04962, EC 1.3.1.10). Catalysed by enoyl-[acyl-carrier protein] reductase I: Msil_1003, Msil_2204, Msil_2709, Msil_2975.
17) Decanoyl-[acp] + Malonyl-[acyl-carrier protein] <=> 3-Oxododecanoyl-[acp]. Decanoyl-[acp] + Malonyl-[acyl-carrier protein] <=> 3-Oxododecanoyl-[acp] + CO2 + Acyl-carrier protein (R04963, EC 2.3.1.179, 2.3.1.41). Catalysed by 3-oxoacyl-[acyl-carrier-protein] synthase I: Msil_2205; 3-oxoacyl-[acyl-carrier-protein] synthase II: Msil_0893.
18) 3-Oxododecanoyl-[acp] <=> (3R)-3-Hydroxydodecanoyl-[acyl-carrier protein]. (3R)-3-Hydroxydodecanoyl-[acyl-carrier protein] + NADP+ <=> 3-Oxododecanoyl-[acp] + NADPH + H+ (R04964, EC 1.1.1.100). Catalysed by 3-oxoacyl-[acyl-carrier protein] reductase: Msil_0061, Msil_0895, Msil_3776.
19) (3R)-3-Hydroxydodecanoyl-[acyl-carrier protein] <=> trans-Dodec-2-enoyl-[acp]. (3R)-3-Hydroxydodecanoyl-[acyl-carrier protein] <=> trans-Dodec-2-enoyl-[acp] + H2O (R04965, EC 4.2.1.59). Catalysed by 3-hydroxyacyl-[acyl-carrier protein] dehydratase / trans-2-decenoyl-[acyl-carrier protein] isomerase: Msil_2206; 3-hydroxyacyl-[acyl-carrier-protein] dehydratase: Msil_3839.
20) trans-Dodec-2-enoyl-[acp] <=> Dodecanoyl-[acyl-carrier protein]. Dodecanoyl-[acyl-carrier protein] + NAD+ <=> trans-Dodec-2-enoyl-[acp] + NADH + H+ (R04724, EC 1.3.1.9). Catalysed by enoyl-[acyl-carrier protein] reductase I: Msil_1003, Msil_2204, Msil_2709, Msil_2975. Alternatively: Dodecanoyl-[acyl-carrier protein] + NADP+ <=> trans-Dodec-2-enoyl-[acp] + NADPH + H+ (R04725, EC 1.3.1.10). Catalysed by enoyl-[acyl-carrier protein] reductase I: Msil_1003, Msil_2204, Msil_2709, Msil_2975.
21) Dodecanoyl-[acyl-carrier protein] + Malonyl-[acyl-carrier protein] <=> 3-Oxotetradecanoyl-[acp]. Dodecanoyl-[acyl-carrier protein] + Malonyl-[acyl-carrier protein] <=> 3-Oxotetradecanoyl-[acp] + CO2 + Acyl-carrier protein (R04726, EC 2.3.1.179, 2.3.1.41). Catalysed by 3-oxoacyl-[acyl-carrier-protein] synthase I: Msil_2205; 3-oxoacyl-[acyl-carrier-protein] synthase II: Msil_0893.
22) 3-Oxotetradecanoyl-[acp] <=> (3R)-3-Hydroxytetradecanoyl-[acyl-carrier protein]. (3R)-3-Hydroxytetradecanoyl-[acyl-carrier protein] + NADP+ <=> 3-Oxotetradecanoyl-[acp] + NADPH + H+ (R04566, EC 1.1.1.100). Catalysed by 3-oxoacyl-[acyl-carrier protein] reductase: Msil_0061, Msil_0895, Msil_3776.
23) (3R)-3-Hydroxytetradecanoyl-[acyl-carrier protein] <=> trans-Tetradec-2-enoyl-[acp]. (3R)-3-Hydroxytetradecanoyl-[acyl-carrier protein] <=> trans-Tetradec-2-enoyl-[acp] + H2O (R04568, EC 4.2.1.59). Catalysed by 3-hydroxyacyl-[acyl-carrier protein] dehydratase / trans-2-decenoyl-[acyl-carrier protein] isomerase: Msil_2206; 3-hydroxyacyl-[acyl-carrier-protein] dehydratase: Msil_3839.
24) trans-Tetradec-2-enoyl-[acp] <=> Tetradecanoyl-[acp]. Tetradecanoyl-[acp] + NAD+ <=> trans-Tetradec-2-enoyl-[acp] + NADH + H+ (R04966, EC 1.3.1.9). Catalysed by enoyl-[acyl-carrier protein] reductase I: Msil_1003, Msil_2204, Msil_2709, Msil_2975. Alternatively: Tetradecanoyl-[acp] + NADP+ <=> trans-Tetradec-2-enoyl-[acp] + NADPH + H+ (R04967, EC 1.3.1.10). Catalysed by enoyl-[acyl-carrier protein] reductase I: Msil_1003, Msil_2204, Msil_2709, Msil_2975.
25) Tetradecanoyl-[acp] + Malonyl-[acyl-carrier protein] <=> 3-Oxohexadecanoyl-[acp]. Tetradecanoyl-[acp] + Malonyl-[acyl-carrier protein] <=> 3-Oxohexadecanoyl-[acp] + CO2 + Acyl-carrier protein (R04968, EC 2.3.1.179, 2.3.1.41). Catalysed by 3-oxoacyl-[acyl-carrier-protein] synthase I: Msil_2205; 3-oxoacyl-[acyl-carrier-protein] synthase II: Msil_0893.
26) 3-Oxohexadecanoyl-[acp] <=> (3R)-3-Hydroxypalmitoyl-[acyl-carrier protein]. (3R)-3-Hydroxypalmitoyl-[acyl-carrier protein] + NADP+ <=> 3-Oxohexadecanoyl-[acp] + NADPH + H+ (R04543, EC 1.1.1.100). Catalysed by 3-oxoacyl-[acyl-carrier protein] reductase: Msil_0061, Msil_0895, Msil_3776.
27) (3R)-3-Hydroxypalmitoyl-[acyl-carrier protein] <=> trans-Hexadec-2-enoyl-[acp]. (3R)-3-Hydroxypalmitoyl-[acyl-carrier protein] <=> trans-Hexadec-2-enoyl-[acp] + H2O (R04544, EC 4.2.1.59). Catalysed by 3-hydroxyacyl-[acyl-carrier protein] dehydratase / trans-2-decenoyl-[acyl-carrier protein] isomerase: Msil_2206; 3-hydroxyacyl-[acyl-carrier-protein] dehydratase: Msil_3839.
28) trans-Hexadec-2-enoyl-[acp] <=> Hexadecanoyl-[acp]. Hexadecanoyl-[acp] + NAD+ <=> trans-Hexadec-2-enoyl-[acp] + NADH + H+ (R04969, EC 1.3.1.9). Catalysed by enoyl-[acyl-carrier protein] reductase I: Msil_1003, Msil_2204, Msil_2709, Msil_2975. Alternatively: Hexadecanoyl-[acp] + NADP+ <=> trans-Hexadec-2-enoyl-[acp] + NADPH + H+ (R04970, EC 1.3.1.10). Catalysed by enoyl-[acyl-carrier protein] reductase I: Msil_1003, Msil_2204, Msil_2709, Msil_2975.

Citrate cycle (TCA cycle, Krebs cycle) (module M00009, complete in this genome):
1) Acetyl-CoA + Oxaloacetate <=> Citrate. Citrate + CoA <=> Acetyl-CoA + H2O + Oxaloacetate (R00351, EC 2.3.3.1). Catalysed by citrate synthase: Msil_1681.
2) Citrate <=> Isocitrate. Citrate <=> cis-Aconitate + H2O (R01325, EC 4.2.1.3). Catalysed by aconitate hydratase: Msil_3509. Then: Isocitrate <=> cis-Aconitate + H2O (R01900, EC 4.2.1.3). Catalysed by aconitate hydratase: Msil_3509. Alternatively: Citrate <=> Isocitrate (R01324, EC 4.2.1.3). Catalysed by aconitate hydratase: Msil_3509.
3) Isocitrate <=> 2-Oxoglutarate. Isocitrate + NADP+ <=> Oxalosuccinate + NADPH + H+ (R01899, EC 1.1.1.42). Catalysed by isocitrate dehydrogenase: Msil_3530. Then: Oxalosuccinate <=> 2-Oxoglutarate + CO2 (R00268, EC 1.1.1.42). Catalysed by isocitrate dehydrogenase: Msil_3530. Alternatively: Isocitrate + NADP+ <=> 2-Oxoglutarate + CO2 + NADPH + H+ (R00267, EC 1.1.1.42). Catalysed by isocitrate dehydrogenase: Msil_3530.
4) 2-Oxoglutarate + Enzyme N6-(lipoyl)lysine => [Dihydrolipoyllysine-residue succinyltransferase] S-succinyldihydrolipoyllysine. 2-Oxoglutarate + Thiamin diphosphate <=> 3-Carboxy-1-hydroxypropyl-ThPP + CO2 (R00621, EC 1.2.4.2). Catalysed by 2-oxoglutarate dehydrogenase E1 component: Msil_2504. Then: 3-Carboxy-1-hydroxypropyl-ThPP + Enzyme N6-(lipoyl)lysine <=> [Dihydrolipoyllysine-residue succinyltransferase] S-succinyldihydrolipoyllysine + Thiamin diphosphate (R03316, EC 1.2.4.2). Catalysed by 2-oxoglutarate dehydrogenase E1 component: Msil_2504. Alternatively: 2-Oxoglutarate + Enzyme N6-(lipoyl)lysine <=> [Dihydrolipoyllysine-residue succinyltransferase] S-succinyldihydrolipoyllysine + CO2 (R01700, EC 1.2.4.2). Catalysed by 2-oxoglutarate dehydrogenase E1 component: Msil_2504.
5) [Dihydrolipoyllysine-residue succinyltransferase] S-succinyldihydrolipoyllysine => Succinyl-CoA + Enzyme N6-(dihydrolipoyl)lysine. Succinyl-CoA + Enzyme N6-(dihydrolipoyl)lysine <=> CoA + [Dihydrolipoyllysine-residue succinyltransferase] S-succinyldihydrolipoyllysine (R02570, EC 2.3.1.61). Catalysed by 2-oxoglutarate dehydrogenase E2 component (dihydrolipoamide succinyltransferase): Msil_2505.
6) Enzyme N6-(dihydrolipoyl)lysine <=> Enzyme N6-(lipoyl)lysine. Enzyme N6-(dihydrolipoyl)lysine + NAD+ <=> Enzyme N6-(lipoyl)lysine + NADH + H+ (R07618, EC 1.8.1.4). Catalysed by dihydrolipoyl dehydrogenase: Msil_0522, Msil_2506.
7) Succinyl-CoA <=> Succinate. ATP + Succinate + CoA <=> ADP + Orthophosphate + Succinyl-CoA (R00405, EC 6.2.1.5). Catalysed by succinyl-CoA synthetase alpha subunit: Msil_2503. Alternatively: Succinyl-CoA + Acetate <=> Acetyl-CoA + Succinate (R10343, EC 2.8.3.18). Catalysed by succinyl-CoA:acetate CoA-transferase: Msil_3000.
8) Succinate <=> Fumarate. Quinone + Succinate <=> Hydroquinone + Fumarate (R02164, EC 1.3.5.1). Catalysed by succinate dehydrogenase flavoprotein subunit: Msil_3563; succinate dehydrogenase iron-sulfur subunit: Msil_3562; succinate dehydrogenase cytochrome b subunit: Msil_3565; succinate dehydrogenase membrane anchor subunit: Msil_3564; succinate dehydrogenase flavoprotein subunit: Msil_1725; succinate dehydrogenase iron-sulfur subunit: Msil_1724; succinate dehydrogenase subunit C: Msil_1723; succinate dehydrogenase subunit D: Msil_1722.
9) Fumarate <=> (S)-Malate. (S)-Malate <=> Fumarate + H2O (R01082, EC 4.2.1.2). Catalysed by fumarate hydratase, class I: Msil_0162; fumarate hydratase, class II: Msil_0283.
10) (S)-Malate <=> Oxaloacetate. (S)-Malate + NAD+ <=> Oxaloacetate + NADH + H+ (R00342, EC 1.1.1.37). Catalysed by malate dehydrogenase: Msil_2501.

Reductive pentose phosphate cycle (Calvin cycle) (module M00165, complete in this genome):
1) CO2 + D-Ribulose 1,5-bisphosphate <=> 3-Phospho-D-glycerate. D-Ribulose 1,5-bisphosphate + CO2 + H2O <=> 2 3-Phospho-D-glycerate (R00024, EC 4.1.1.39). Catalysed by ribulose-bisphosphate carboxylase large chain: Msil_1195; ribulose-bisphosphate carboxylase small chain: Msil_1196.
2) 3-Phospho-D-glycerate <=> 3-Phospho-D-glyceroyl phosphate. ATP + 3-Phospho-D-glycerate <=> ADP + 3-Phospho-D-glyceroyl phosphate (R01512, EC 2.7.2.3). Catalysed by phosphoglycerate kinase: Msil_2283.
3) 3-Phospho-D-glyceroyl phosphate <=> D-Glyceraldehyde 3-phosphate. D-Glyceraldehyde 3-phosphate + Orthophosphate + NAD+ <=> 3-Phospho-D-glyceroyl phosphate + NADH + H+ (R01061, EC 1.2.1.12). Catalysed by glyceraldehyde 3-phosphate dehydrogenase (phosphorylating): Msil_2282.
4) D-Glyceraldehyde 3-phosphate <=> Glycerone phosphate (R01015, EC 5.3.1.1). Catalysed by triosephosphate isomerase (TIM): Msil_0508.
5) D-Glyceraldehyde 3-phosphate + Glycerone phosphate <=> D-Fructose 1,6-bisphosphate. D-Fructose 1,6-bisphosphate <=> Glycerone phosphate + D-Glyceraldehyde 3-phosphate (R01068, EC 4.1.2.13). Catalysed by fructose-bisphosphate aldolase, class II: Msil_1194.
6) D-Fructose 1,6-bisphosphate <=> D-Fructose 6-phosphate. D-Fructose 1,6-bisphosphate + H2O <=> D-Fructose 6-phosphate + Orthophosphate (R00762, EC 3.1.3.11). Catalysed by fructose-1,6-bisphosphatase I: Msil_1191.
7) D-Fructose 6-phosphate + D-Glyceraldehyde 3-phosphate <=> D-Erythrose 4-phosphate + D-Xylulose 5-phosphate (R01067, EC 2.2.1.1). Catalysed by transketolase: Msil_1193.
8) D-Erythrose 4-phosphate + Glycerone phosphate <=> Sedoheptulose 1,7-bisphosphate. Sedoheptulose 1,7-bisphosphate <=> Glycerone phosphate + D-Erythrose 4-phosphate (R01829, EC 4.1.2.13). Catalysed by fructose-bisphosphate aldolase, class II: Msil_1194.
9) From the product of step 7: D-Erythrose 4-phosphate + D-Fructose 6-phosphate <=> Sedoheptulose 7-phosphate + D-Glyceraldehyde 3-phosphate. Sedoheptulose 7-phosphate + D-Glyceraldehyde 3-phosphate <=> D-Erythrose 4-phosphate + D-Fructose 6-phosphate (R08575, EC 2.2.1.2). Catalysed by transaldolase: Msil_0822.
10) From the product of step 8: Sedoheptulose 1,7-bisphosphate <=> Sedoheptulose 7-phosphate. Reaction R01845. No gene is listed for this step.
11) Sedoheptulose 7-phosphate + D-Glyceraldehyde 3-phosphate <=> D-Ribose 5-phosphate + D-Xylulose 5-phosphate (R01641, EC 2.2.1.1). Catalysed by transketolase: Msil_1193.
12) D-Ribose 5-phosphate <=> D-Ribulose 5-phosphate (R01056, EC 5.3.1.6). Catalysed by ribose 5-phosphate isomerase A: Msil_0120.
13) From the product of step 11: D-Xylulose 5-phosphate <=> D-Ribulose 5-phosphate. D-Ribulose 5-phosphate <=> D-Xylulose 5-phosphate (R01529, EC 5.1.3.1). Catalysed by ribulose-phosphate 3-epimerase: Msil_1198.
14) D-Ribulose 5-phosphate <=> D-Ribulose 1,5-bisphosphate. ATP + D-Ribulose 5-phosphate <=> ADP + D-Ribulose 1,5-bisphosphate (R01523, EC 2.7.1.19). Catalysed by phosphoribulokinase: Msil_1192.

Valine/isoleucine biosynthesis, pyruvate => valine / 2-oxobutanoate => isoleucine (module M00019, complete in this genome):
1) Pyruvate <=> (S)-2-Acetolactate. (S)-2-Acetolactate + CO2 <=> 2 Pyruvate (R00226, EC 2.2.1.6). Catalysed by acetolactate synthase I/II/III large subunit: Msil_3009; acetolactate synthase I/III small subunit: Msil_3010.
2) (S)-2-Acetolactate <=> 3-Hydroxy-3-methyl-2-oxobutanoic acid (R05071, EC 1.1.1.86). Catalysed by ketol-acid reductoisomerase: Msil_3011.
3) 3-Hydroxy-3-methyl-2-oxobutanoic acid => (R)-2,3-Dihydroxy-3-methylbutanoate. (R)-2,3-Dihydroxy-3-methylbutanoate + NADP+ <=> 3-Hydroxy-3-methyl-2-oxobutanoic acid + NADPH + H+ (R04440, EC 1.1.1.86). Catalysed by ketol-acid reductoisomerase: Msil_3011.
Alternative to steps 2-3: (S)-2-Acetolactate => (R)-2,3-Dihydroxy-3-methylbutanoate. (R)-2,3-Dihydroxy-3-methylbutanoate + NADP+ <=> (S)-2-Acetolactate + NADPH + H+ (R04439, EC 1.1.1.86). Catalysed by ketol-acid reductoisomerase: Msil_3011.
4) (R)-2,3-Dihydroxy-3-methylbutanoate <=> 3-Methyl-2-oxobutanoic acid. (R)-2,3-Dihydroxy-3-methylbutanoate <=> 3-Methyl-2-oxobutanoic acid + H2O (R04441, EC 4.2.1.9). Catalysed by dihydroxy-acid dehydratase: Msil_3234.
5) 3-Methyl-2-oxobutanoic acid <=> L-Valine. L-Valine + 2-Oxoglutarate <=> 3-Methyl-2-oxobutanoic acid + L-Glutamate (R01214, EC 2.6.1.42). Catalysed by branched-chain amino acid aminotransferase: Msil_2509, Msil_2972.
6) New starting compound: 2-Oxobutanoate <=> (S)-2-Aceto-2-hydroxybutanoate. Pyruvate + 2-Oxobutanoate <=> (S)-2-Aceto-2-hydroxybutanoate + CO2 (R08648, EC 2.2.1.6). Catalysed by acetolactate synthase I/II/III large subunit: Msil_3009; acetolactate synthase I/III small subunit: Msil_3010.
7) (S)-2-Aceto-2-hydroxybutanoate <=> (R)-3-Hydroxy-3-methyl-2-oxopentanoate (R05069, EC 1.1.1.86). Catalysed by ketol-acid reductoisomerase: Msil_3011.
8) (R)-3-Hydroxy-3-methyl-2-oxopentanoate => (R)-2,3-Dihydroxy-3-methylpentanoate. (R)-2,3-Dihydroxy-3-methylpentanoate + NADP+ <=> (R)-3-Hydroxy-3-methyl-2-oxopentanoate + NADPH + H+ (R05068, EC 1.1.1.86). Catalysed by ketol-acid reductoisomerase: Msil_3011.
9) (R)-2,3-Dihydroxy-3-methylpentanoate <=> (S)-3-Methyl-2-oxopentanoic acid. (R)-2,3-Dihydroxy-3-methylpentanoate <=> (S)-3-Methyl-2-oxopentanoic acid + H2O (R05070, EC 4.2.1.9). Catalysed by dihydroxy-acid dehydratase: Msil_3234.
10) (S)-3-Methyl-2-oxopentanoic acid <=> L-Isoleucine. L-Isoleucine + 2-Oxoglutarate <=> (S)-3-Methyl-2-oxopentanoic acid + L-Glutamate (R02199, EC 2.6.1.42). Catalysed by branched-chain amino acid aminotransferase: Msil_2509, Msil_2972.

De novo purine biosynthesis, PRPP + glutamine => IMP (module M00048, complete in this genome):
1) 5-Phospho-alpha-D-ribose 1-diphosphate + L-Glutamine <=> 5-Phosphoribosylamine. 5-Phosphoribosylamine + Diphosphate + L-Glutamate <=> L-Glutamine + 5-Phospho-alpha-D-ribose 1-diphosphate + H2O (R01072, EC 2.4.2.14). Catalysed by amidophosphoribosyltransferase: Msil_0413.
2) 5-Phosphoribosylamine <=> 5'-Phosphoribosylglycinamide. ATP + 5-Phosphoribosylamine + Glycine <=> ADP + Orthophosphate + 5'-Phosphoribosylglycinamide (R04144, EC 6.3.4.13). Catalysed by phosphoribosylamine---glycine ligase: Msil_2871.
3) 5'-Phosphoribosylglycinamide <=> 5'-Phosphoribosyl-N-formylglycinamide. 10-Formyltetrahydrofolate + 5'-Phosphoribosylglycinamide <=> Tetrahydrofolate + 5'-Phosphoribosyl-N-formylglycinamide (R04325, EC 2.1.2.2). Catalysed by phosphoribosylglycinamide formyltransferase 1: Msil_0964.
4) 5'-Phosphoribosyl-N-formylglycinamide <=> 2-(Formamido)-N1-(5'-phosphoribosyl)acetamidine. ATP + 5'-Phosphoribosyl-N-formylglycinamide + L-Glutamine + H2O <=> ADP + Orthophosphate + 2-(Formamido)-N1-(5'-phosphoribosyl)acetamidine + L-Glutamate (R04463, EC 6.3.5.3). Catalysed by phosphoribosylformylglycinamidine synthase: Msil_1180, Msil_1181, Msil_1184.
5) 2-(Formamido)-N1-(5'-phosphoribosyl)acetamidine <=> Aminoimidazole ribotide. ATP + 2-(Formamido)-N1-(5'-phosphoribosyl)acetamidine <=> ADP + Orthophosphate + Aminoimidazole ribotide (R04208, EC 6.3.3.1). Catalysed by phosphoribosylformylglycinamidine cyclo-ligase: Msil_0963.
6) Aminoimidazole ribotide <=> 5-Carboxyamino-1-(5-phospho-D-ribosyl)imidazole. ATP + Aminoimidazole ribotide + HCO3- <=> ADP + Orthophosphate + 5-Carboxyamino-1-(5-phospho-D-ribosyl)imidazole (R07404, EC 6.3.4.18). Catalysed by 5-(carboxyamino)imidazole ribonucleotide synthase: Msil_2288.
7) 5-Carboxyamino-1-(5-phospho-D-ribosyl)imidazole <=> 1-(5-Phospho-D-ribosyl)-5-amino-4-imidazolecarboxylate (R07405, EC 5.4.99.18). Catalysed by 5-(carboxyamino)imidazole ribonucleotide mutase: Msil_2289.
8) 1-(5-Phospho-D-ribosyl)-5-amino-4-imidazolecarboxylate <=> 1-(5'-Phosphoribosyl)-5-amino-4-(N-succinocarboxamide)-imidazole. ATP + 1-(5-Phospho-D-ribosyl)-5-amino-4-imidazolecarboxylate + L-Aspartate <=> ADP + Orthophosphate + 1-(5'-Phosphoribosyl)-5-amino-4-(N-succinocarboxamide)-imidazole (R04591, EC 6.3.2.6). Catalysed by phosphoribosylaminoimidazole-succinocarboxamide synthase: Msil_1179, Msil_3030.
9) 1-(5'-Phosphoribosyl)-5-amino-4-(N-succinocarboxamide)-imidazole <=> 1-(5'-Phosphoribosyl)-5-amino-4-imidazolecarboxamide. 1-(5'-Phosphoribosyl)-5-amino-4-(N-succinocarboxamide)-imidazole <=> Fumarate + 1-(5'-Phosphoribosyl)-5-amino-4-imidazolecarboxamide (R04559, EC 4.3.2.2). Catalysed by adenylosuccinate lyase: Msil_1095.
10) 1-(5'-Phosphoribosyl)-5-amino-4-imidazolecarboxamide <=> 1-(5'-Phosphoribosyl)-5-formamido-4-imidazolecarboxamide. 10-Formyltetrahydrofolate + 1-(5'-Phosphoribosyl)-5-amino-4-imidazolecarboxamide <=> Tetrahydrofolate + 1-(5'-Phosphoribosyl)-5-formamido-4-imidazolecarboxamide (R04560, EC 2.1.2.3). Catalysed by phosphoribosylaminoimidazolecarboxamide formyltransferase / IMP cyclohydrolase: Msil_1571.
11) 1-(5'-Phosphoribosyl)-5-formamido-4-imidazolecarboxamide <=> IMP. IMP + H2O <=> 1-(5'-Phosphoribosyl)-5-formamido-4-imidazolecarboxamide (R01127, EC 3.5.4.10). Catalysed by phosphoribosylaminoimidazolecarboxamide formyltransferase / IMP cyclohydrolase: Msil_1571.

Catechol meta-cleavage, catechol => acetyl-CoA / 4-methylcatechol => propanoyl-CoA (module M00569, complete in this genome):
1) Catechol <=> 2-Hydroxymuconate semialdehyde. Catechol + Oxygen <=> 2-Hydroxymuconate semialdehyde (R00816, EC 1.13.11.2). Catalysed by catechol 2,3-dioxygenase: Msil_1474.
2) 2-Hydroxymuconate semialdehyde <=> 2-Hydroxymuconate. 2-Hydroxymuconate semialdehyde + NAD+ + H2O <=> 2-Hydroxymuconate + NADH + H+ (R02762, EC 1.2.1.85). Catalysed by aminomuconate-semialdehyde/2-hydroxymuconate-6-semialdehyde dehydrogenase: Msil_1476.
3) 2-Hydroxymuconate <=> gamma-Oxalocrotonate (R03966, EC 5.3.2.6). Catalysed by 4-oxalocrotonate tautomerase: Msil_1419, Msil_1481.
4) gamma-Oxalocrotonate <=> 2-Hydroxy-2,4-pentadienoate. gamma-Oxalocrotonate <=> 2-Hydroxy-2,4-pentadienoate + CO2 (R02602, EC 4.1.1.77). Catalysed by 2-oxo-3-hexenedioate decarboxylase: Msil_1480.
5) 2-Hydroxy-2,4-pentadienoate <=> 4-Hydroxy-2-oxopentanoate. 2-Hydroxy-2,4-pentadienoate + H2O <=> 4-Hydroxy-2-oxopentanoate (R02601, EC 4.2.1.80). Catalysed by 2-keto-4-pentenoate hydratase: Msil_1477, Msil_3399.
6) 4-Hydroxy-2-oxopentanoate <=> Pyruvate + Acetaldehyde. Acetaldehyde + Pyruvate <=> 4-Hydroxy-2-oxopentanoate (R00750, EC 4.1.3.39). Catalysed by 4-hydroxy 2-oxovalerate aldolase: Msil_1479.
7) Acetaldehyde <=> Acetyl-CoA. Acetaldehyde + CoA + NAD+ <=> Acetyl-CoA + NADH + H+ (R00228, EC 1.2.1.10). Catalysed by acetaldehyde dehydrogenase: Msil_1478.
8) New starting compound: 4-Methylcatechol <=> 2-Hydroxy-5-methyl-cis,cis-muconic semialdehyde. 4-Methylcatechol + Oxygen <=> 2-Hydroxy-5-methyl-cis,cis-muconic semialdehyde (R05295, EC 1.13.11.2). Catalysed by catechol 2,3-dioxygenase: Msil_1474.
9) 2-Hydroxy-5-methyl-cis,cis-muconic semialdehyde <=> 2-Hydroxy-5-methyl-cis,cis-muconate. 2-Hydroxy-5-methyl-cis,cis-muconic semialdehyde + NAD+ + H2O <=> 2-Hydroxy-5-methyl-cis,cis-muconate + NADH + H+ (R05353, EC 1.2.1.85). Catalysed by aminomuconate-semialdehyde/2-hydroxymuconate-6-semialdehyde dehydrogenase: Msil_1476.
10) 2-Hydroxy-5-methyl-cis,cis-muconate <=> 2-Oxo-5-methyl-cis-muconate (R05389, EC 5.3.2.6). Catalysed by 4-oxalocrotonate tautomerase: Msil_1419, Msil_1481.
11) 2-Oxo-5-methyl-cis-muconate <=> 2-Hydroxy-cis-hex-2,4-dienoate. 2-Oxo-5-methyl-cis-muconate <=> 2-Hydroxy-cis-hex-2,4-dienoate + CO2 (R05374, EC 4.1.1.77). Catalysed by 2-oxo-3-hexenedioate decarboxylase: Msil_1480.
12) 2-Hydroxy-cis-hex-2,4-dienoate <=> 4-Hydroxy-2-oxohexanoic acid. Reaction R05864. No gene is listed for this step.
13) 4-Hydroxy-2-oxohexanoic acid <=> Pyruvate + Propanal. Reaction R05298. No gene is listed for this step.
14) Propanal <=> Propanoyl-CoA. Reaction R09097. No gene is listed for this step.

Cobalamin biosynthesis, aerobic, uroporphyrinogen III => precorrin 2 => cobyrinate a,c-diamide (module M00925, complete in this genome):
1) Uroporphyrinogen III <=> Precorrin 2. 2 S-Adenosyl-L-methionine + Uroporphyrinogen III <=> 2 S-Adenosyl-L-homocysteine + Precorrin 2 (R03194, EC 2.1.1.107). Catalysed by uroporphyrin-III C-methyltransferase / precorrin-2 dehydrogenase / sirohydrochlorin ferrochelatase: Msil_3024; uroporphyrin-III C-methyltransferase: Msil_3770.
2) Precorrin 2 <=> Precorrin 3A. S-Adenosyl-L-methionine + Precorrin 2 <=> S-Adenosyl-L-homocysteine + Precorrin 3A + H+ (R03948, EC 2.1.1.130). Catalysed by precorrin-2/cobalt-factor-2 C20-methyltransferase: Msil_3265.
3) Precorrin 3A <=> Precorrin 3B. Precorrin 3A + Oxygen + NADH + H+ <=> Precorrin 3B + NAD+ + H2O (R05217, EC 1.14.13.83). Catalysed by precorrin-3B synthase: Msil_3267.
4) Precorrin 3B <=> Precorrin 4. S-Adenosyl-L-methionine + Precorrin 3B <=> S-Adenosyl-L-homocysteine + Precorrin 4 (R05180, EC 2.1.1.131). Catalysed by precorrin-3B C17-methyltransferase / cobalt-factor III methyltransferase: Msil_3264.
5) Precorrin 4 <=> Precorrin 5. S-Adenosyl-L-methionine + Precorrin 4 <=> S-Adenosyl-L-homocysteine + Precorrin 5 (R05181, EC 2.1.1.133). Catalysed by precorrin-4/cobalt-precorrin-4 C11-methyltransferase: Msil_3260.
6) Precorrin 5 <=> Precorrin 6X. Precorrin 6X + Acetate + S-Adenosyl-L-homocysteine <=> Precorrin 5 + S-Adenosyl-L-methionine + H2O (R05219, EC 2.1.1.152). Catalysed by precorrin-6A synthase: Msil_3231.
7) Precorrin 6X <=> Precorrin 6Y. Precorrin 6Y + NADP+ <=> Precorrin 6X + NADPH + H+ (R05150, EC 1.3.1.54). Catalysed by precorrin-6A/cobalt-precorrin-6A reductase: Msil_3263.
8) Precorrin 6Y <=> Precorrin 8X. 2 S-Adenosyl-L-methionine + Precorrin 6Y <=> 2 S-Adenosyl-L-homocysteine + Precorrin 8X + CO2 (R05149, EC 2.1.1.132). Catalysed by precorrin-6B C5,15-methyltransferase / cobalt-precorrin-6B C5,C15-methyltransferase: Msil_3262.
9) Precorrin 8X <=> Hydrogenobyrinate (R05177, EC 5.4.99.61). Catalysed by precorrin-8X/cobalt-precorrin-8 methylmutase: Msil_3266.
10) Hydrogenobyrinate <=> Hydrogenobyrinate a,c diamide. Hydrogenobyrinate + 2 L-Glutamine + 2 ATP + 2 H2O <=> Hydrogenobyrinate a,c diamide + 2 Orthophosphate + 2 L-Glutamate + 2 ADP (R05224, EC 6.3.5.9). Catalysed by cobyrinic acid a,c-diamide synthase: Msil_3259.
11) Hydrogenobyrinate a,c diamide <=> Cob(II)yrinate a,c diamide. Hydrogenobyrinate a,c diamide + Cobalt ion + ATP + H2O <=> Cob(II)yrinate a,c diamide + Orthophosphate + ADP + H+ (R05227, EC 6.6.1.2). Catalysed by cobaltochelatase CobN: Msil_3268; cobaltochelatase CobS: Msil_0318; cobaltochelatase CobT: Msil_0317.

Histidine biosynthesis, PRPP => histidine (module M00026, complete in this genome):
1) 5-Phospho-alpha-D-ribose 1-diphosphate <=> 1-(5-Phospho-D-ribosyl)-ATP. 1-(5-Phospho-D-ribosyl)-ATP + Diphosphate <=> ATP + 5-Phospho-alpha-D-ribose 1-diphosphate (R01071, EC 2.4.2.17). Catalysed by ATP phosphoribosyltransferase: Msil_0803; ATP phosphoribosyltransferase regulatory subunit: Msil_0804.
2) 1-(5-Phospho-D-ribosyl)-ATP <=> Phosphoribosyl-AMP. 1-(5-Phospho-D-ribosyl)-ATP + H2O <=> Phosphoribosyl-AMP + Diphosphate (R04035, EC 3.6.1.31). Catalysed by phosphoribosyl-ATP pyrophosphohydrolase: Msil_2548.
3) Phosphoribosyl-AMP <=> 5-(5-Phospho-D-ribosylaminoformimino)-1-(5-phosphoribosyl)-imidazole-4-carboxamide. Phosphoribosyl-AMP + H2O <=> 5-(5-Phospho-D-ribosylaminoformimino)-1-(5-phosphoribosyl)-imidazole-4-carboxamide (R04037, EC 3.5.4.19). Catalysed by phosphoribosyl-AMP cyclohydrolase: Msil_0355.
4) 5-(5-Phospho-D-ribosylaminoformimino)-1-(5-phosphoribosyl)-imidazole-4-carboxamide <=> N-(5'-Phospho-D-1'-ribulosylformimino)-5-amino-1-(5''-phospho-D-ribosyl)-4-imidazolecarboxamide (R04640, EC 5.3.1.16). Catalysed by phosphoribosylformimino-5-aminoimidazole carboxamide ribotide isomerase: Msil_2391, Msil_2551.
